Klebsiella_variicola_Metacyc (JunGeng/Microbiota-D3): genome-scale metabolic model of Klebsiella variicola
File Klebsiella_variicola_Metacyc.mat in the GitHub repository JunGeng/Microbiota-D3.
Generated by homology with MetaCyc database

The model has 2049 reactions, 2120 metabolites and 2200 genes. Metabolites by compartment: system 2120.

Subsystems (reactions, genes):
- Reactions with no subsystem: 862, 1172
- palmitate biosynthesis II (bacteria and plants): 27, 8
- mycolate biosynthesis: 26, 1
- tRNA charging: 21, 24
- heterolactic fermentation: 16, 29
- mixed acid fermentation: 14, 40
- cob(II)yrinate a,c-diamide biosynthesis I (early cobalt insertion): 14, 13
- palmitate biosynthesis I (animals and fungi): 14, 6
- Bifidobacterium shunt: 13, 29
- gluconeogenesis I: 13, 20
- glycolysis I (from glucose 6-phosphate): 12, 20
- anhydromuropeptides recycling I: 12, 16
- glycolysis III (from glucose): 11, 19
- glycolysis II (from fructose 6-phosphate): 11, 19
- gluconeogenesis III: 11, 16
- formaldehyde assimilation III (dihydroxyacetone cycle): 11, 22
- L-histidine biosynthesis: 10, 9
- folate transformations II: 10, 11
- gluconeogenesis II (Methanobacterium thermoautotrophicum): 10, 13
- 8-amino-7-oxononanoate biosynthesis I: 10, 9
- methylerythritol phosphate pathway I: 9, 10
- N10-formyl-tetrahydrofolate biosynthesis: 9, 11
- flavin biosynthesis I (bacteria and plants): 9, 8
- partial TCA cycle (obligate autotrophs): 9, 19
- phenylacetate degradation I (aerobic): 9, 11
- TCA cycle III (animals): 9, 17
- Calvin-Benson-Bassham cycle: 9, 16
- superpathway of pyrimidine deoxyribonucleotides de novo biosynthesis (E. coli): 9, 8
- L-lysine biosynthesis I: 9, 18
- palmitoleate biosynthesis I (from (5Z)-dodec-5-enoate): 9, 7
- superpathway of glucose and xylose degradation: 8, 14
- methylerythritol phosphate pathway II: 8, 9
- TCA cycle V (2-oxoglutarate:ferredoxin oxidoreductase): 8, 13
- TCA cycle IV (2-oxoglutarate decarboxylase): 8, 14
- 4-hydroxyphenylacetate degradation: 8, 12
- folate transformations I: 8, 9
- purine nucleobases degradation II (anaerobic): 8, 14
- tRNA-uridine 2-thiolation (bacteria): 8, 10
- UDP-N-acetylmuramoyl-pentapeptide biosynthesis I (meso-diaminopimelate containing): 8, 9
- glycolysis IV (plant cytosol): 8, 13
- TCA cycle I (prokaryotic): 8, 16
- reductive TCA cycle I: 8, 15
- pyrimidine deoxyribonucleotides de novo biosynthesis I: 8, 7
- ubiquinol-8 biosynthesis (prokaryotic): 8, 7
- pyridoxal 5'-phosphate salvage II (plants): 8, 8
- L-arginine biosynthesis II (acetyl cycle): 8, 12
- Rubisco shunt: 8, 15
- (aminomethyl)phosphonate degradation: 7, 12
- S-methyl-5-thio-alpha-D-ribose 1-phosphate degradation I: 7, 7
- flavin biosynthesis III (fungi): 7, 7
- Entner-Doudoroff pathway I: 7, 9
- 1,3-propanediol biosynthesis (engineered): 7, 16
- methylaspartate cycle: 7, 12
- Escherichia coli serotype O9a O-antigen biosynthesis: 7, 5
- TCA cycle II (plants and fungi): 7, 14
- glycolysis V (Pyrococcus): 7, 9
- formaldehyde assimilation II (assimilatory RuMP Cycle): 7, 16
- pyridoxal 5'-phosphate biosynthesis I: 7, 9
- molybdenum cofactor biosynthesis: 7, 9
- thiazole biosynthesis I (facultative anaerobic bacteria): 7, 9
- pyrimidine deoxyribonucleotides de novo biosynthesis III: 7, 6
- L-arginine biosynthesis III (via N-acetyl-L-citrulline): 7, 11
- oleate biosynthesis IV (anaerobic): 7, 3
- NAD de novo biosynthesis I (from aspartate): 6, 5
- Entner-Doudoroff pathway III (semi-phosphorylative): 6, 8
- glyoxylate cycle: 6, 7
- 2-carboxy-1,4-naphthoquinol biosynthesis: 6, 7
- purine ribonucleosides degradation: 6, 4
- inosine-5'-phosphate biosynthesis I: 6, 6
- L-tryptophan biosynthesis: 6, 5
- ppGpp biosynthesis: 6, 5
- tetrapyrrole biosynthesis I (from glutamate): 6, 6
- formaldehyde assimilation I (serine pathway): 6, 8
- UDP-N-acetylmuramoyl-pentapeptide biosynthesis II (lysine-containing): 6, 7
- glycerol degradation to butanol: 6, 8
- C4 photosynthetic carbon assimilation cycle, PEPCK type: 6, 10
- C4 photosynthetic carbon assimilation cycle, NAD-ME type: 6, 10
- 3-hydroxypropanoate/4-hydroxybutanate cycle: 6, 10
- TCA cycle VII (acetate-producers): 6, 13
- reductive TCA cycle II: 6, 13
- TCA cycle VIII (helicobacter): 6, 14
- detoxification of reactive carbonyls in chloroplasts: 6, 6
- fatty acid beta-oxidation I: 6, 4
- UMP biosynthesis I: 6, 7
- L-lysine biosynthesis VI: 6, 14
- L-lysine biosynthesis II: 6, 14
- ubiquinol-8 biosynthesis (eukaryotic): 6, 6
- UDP-N-acetylmuramoyl-pentapeptide biosynthesis III (meso-diaminopimelate containing): 6, 7
- ethylene biosynthesis V (engineered): 6, 7
- chorismate biosynthesis from 3-dehydroquinate: 6, 9
- myo-inositol degradation I: 6, 9
- bile acids degradation: 6, 2
- tea aroma glycosidic precursor bioactivation: 6, 1
- (5Z)-dodecenoate biosynthesis I: 6, 7
- lipid IVA biosynthesis: 6, 6
- 4-amino-2-methyl-5-diphosphomethylpyrimidine biosynthesis (yeast): 6, 6
- UDP-N-acetyl-D-glucosamine biosynthesis I: 5, 4
- D-galacturonate degradation I: 5, 7
- inosine-5'-phosphate biosynthesis III: 5, 6
- L-methionine biosynthesis I: 5, 6
- 5-aminoimidazole ribonucleotide biosynthesis I: 5, 5
- superpathway of 5-aminoimidazole ribonucleotide biosynthesis: 5, 5
- 5-aminoimidazole ribonucleotide biosynthesis II: 5, 5
- L-glutamine biosynthesis III: 5, 6
- glucose and glucose-1-phosphate degradation: 5, 9
- chitin derivatives degradation: 5, 5
- glycogen degradation I: 5, 8
- type I lipoteichoic acid biosynthesis (S. aureus): 5, 8
- stachyose degradation: 5, 6
- anhydromuropeptides recycling II: 5, 9
- sucrose biosynthesis I (from photosynthesis): 5, 10
- glyoxylate assimilation: 5, 7
- 3-hydroxypropanoate cycle: 5, 7
- D-galactose degradation I (Leloir pathway): 5, 5
- D-galactose degradation V (Leloir pathway): 5, 5
- incomplete reductive TCA cycle: 5, 13
- L-isoleucine biosynthesis I (from threonine): 5, 10
- ADP-L-glycero-beta-D-manno-heptose biosynthesis: 5, 5
- flavin biosynthesis II (archaea): 5, 6
- polymyxin resistance: 5, 4
- ethanolamine utilization: 5, 18
- pyrimidine deoxyribonucleotides de novo biosynthesis II: 5, 7
- pyrimidine deoxyribonucleotides biosynthesis from CTP: 5, 5
- pyrimidine deoxyribonucleotides de novo biosynthesis IV: 5, 5
- superpathway of adenosylcobalamin salvage from cobinamide II: 5, 6
- superpathway of adenosylcobalamin salvage from cobinamide I: 5, 5
- superpathway of fermentation (Chlamydomonas reinhardtii): 5, 15
- UMP biosynthesis II: 5, 6
- UMP biosynthesis III: 5, 6
- L-lysine biosynthesis III: 5, 12
- L-arginine degradation II (AST pathway): 5, 10
- anaerobic energy metabolism (invertebrates, cytosol): 5, 10
- L-ornithine biosynthesis I: 5, 10
- (S)-propane-1,2-diol degradation: 5, 12
- (5Z)-dodecenoate biosynthesis II: 5, 7
- octanoyl-[acyl-carrier protein] biosynthesis (mitochondria, yeast): 5, 9
- cis-vaccenate biosynthesis: 5, 8
- 1-butanol autotrophic biosynthesis (engineered): 5, 8
- pentose phosphate pathway (non-oxidative branch): 5, 11
- pyridoxal 5'-phosphate salvage I: 5, 3
- peptidoglycan maturation (meso-diaminopimelate containing): 5, 13
- CDP-diacylglycerol biosynthesis I: 4, 4
- UDP-N-acetyl-D-glucosamine biosynthesis II: 4, 7
- L-glutamate degradation V (via hydroxyglutarate): 4, 7
- 3,6-anhydro-alpha-L-galactopyranose degradation: 4, 6
- 4-deoxy-L-threo-hex-4-enopyranuronate degradation: 4, 6
- D-fructuronate degradation: 4, 8
- CMP-3-deoxy-D-manno-octulosonate biosynthesis: 4, 5
- D-glucarate degradation I: 4, 7
- D-galactarate degradation I: 4, 6
- adenosine nucleotides degradation I: 4, 4
- glyphosate degradation III: 4, 6
- adenine and adenosine salvage III: 4, 5
- inosine-5'-phosphate biosynthesis II: 4, 4
- guanosine ribonucleotides de novo biosynthesis: 4, 5
- L-histidine degradation III: 4, 5
- 1,2-propanediol biosynthesis from lactate (engineered): 4, 2
- muropeptide degradation: 4, 7
- tetrahydromethanopterin biosynthesis: 4, 4
- heme b biosynthesis II (anaerobic): 4, 7
- 6-hydroxymethyl-dihydropterin diphosphate biosynthesis I: 4, 4
- purine nucleobases degradation I (anaerobic): 4, 8
- toxoflavin biosynthesis: 4, 4
- L-ascorbate degradation II (bacterial, aerobic): 4, 5
- L-ascorbate degradation I (bacterial, anaerobic): 4, 5
- ketogluconate metabolism: 4, 3
- L-ascorbate biosynthesis VI (engineered pathway): 4, 7
- D-arabinose degradation I: 4, 4
- methylphosphonate degradation I: 4, 7
- CDP-diacylglycerol biosynthesis II: 4, 4
- CDP-diacylglycerol biosynthesis III: 4, 4
- L-citrulline biosynthesis: 4, 5
- UDP-N-acetyl-D-galactosamine biosynthesis II: 4, 7
- glucose degradation (oxidative): 4, 6
- Entner-Doudoroff pathway II (non-phosphorylative): 4, 7
- sucrose biosynthesis II: 4, 8
- sucrose degradation II (sucrose synthase): 4, 7
- enterobacterial common antigen biosynthesis: 4, 4
- L-rhamnose degradation I: 4, 4
- fucose degradation: 4, 4
- gallate degradation I: 4, 5
- nucleoside and nucleotide degradation (archaea): 4, 4
- anaerobic energy metabolism (invertebrates, mitochondrial): 4, 11
- queuosine biosynthesis: 4, 4
- putrescine degradation II: 4, 5
- thiazole biosynthesis II (aerobic bacteria): 4, 7
- pyrimidine deoxyribonucleosides salvage: 4, 3
- pyrimidine deoxyribonucleotide phosphorylation: 4, 4
- dTDP-N-acetylthomosamine biosynthesis: 4, 4
- siroheme biosynthesis: 4, 2
- superpathway of heme b biosynthesis from uroporphyrinogen-III: 4, 6
- heme b biosynthesis I (aerobic): 4, 6
- L-isoleucine biosynthesis IV: 4, 9
- L-isoleucine biosynthesis III: 4, 9
- L-valine biosynthesis: 4, 10
- gallate degradation II: 4, 6
- methylgallate degradation: 4, 5
- protocatechuate degradation I (meta-cleavage pathway): 4, 5
- coenzyme A biosynthesis I (prokaryotic): 4, 3
- purine deoxyribonucleosides degradation I: 4, 2
- L-cysteine biosynthesis VI (from L-methionine): 4, 5
- catechol degradation to beta-ketoadipate: 4, 4
- norspermidine biosynthesis: 4, 8
- L-arginine biosynthesis IV (archaebacteria): 4, 5
- L-arginine biosynthesis I (via L-ornithine): 4, 5
- chitin degradation to ethanol: 4, 7
- acetylene degradation: 4, 14
- superpathway of (Kdo)2-lipid A biosynthesis: 4, 4
- phosphopantothenate biosynthesis I: 4, 5
- photosynthetic 3-hydroxybutanoate biosynthesis (engineered): 4, 7
- GDP-mannose biosynthesis: 4, 6
- NAD/NADH phosphorylation and dephosphorylation: 4, 17
- galactitol degradation: 4, 9
- L-threonate degradation: 4, 4
- L-lyxose degradation: 4, 5
- thiamine salvage IV (yeast): 4, 4
- thiamine formation from pyrithiamine and oxythiamine (yeast): 4, 4
- NAD salvage pathway V (PNC V cycle): 4, 5
- NAD salvage pathway I (PNC VI cycle): 4, 5
- pyridine nucleotide cycling (plants): 4, 5
- lactose and galactose degradation I: 3, 6
- L-rhamnose degradation II: 3, 3
- nicotine biosynthesis: 3, 3
- superpathway of nicotine biosynthesis: 3, 3
- CMP-8-amino-3,8-dideoxy-D-manno-octulosonate biosynthesis: 3, 4
- trans, trans-farnesyl diphosphate biosynthesis: 3, 2
- all-trans-farnesol biosynthesis: 3, 2
- bisabolene biosynthesis (engineered): 3, 2
- adenine and adenosine salvage V: 3, 4
- adenosine nucleotides degradation II: 3, 4
- autoinducer AI-2 degradation: 3, 3
- L-histidine degradation VI: 3, 4
- L-histidine degradation II: 3, 4
- L-histidine degradation I: 3, 4
- adenine salvage: 3, 4
- 4-hydroxymandelate degradation: 3, 4
- L-methionine biosynthesis II (plants): 3, 3
- L-homoserine biosynthesis: 3, 6
- L-methionine biosynthesis IV (archaea): 3, 7
- S-adenosyl-L-methionine cycle I: 3, 3
- S-adenosyl-L-methionine cycle II: 3, 3
- 3,8-divinyl-chlorophyllide a biosynthesis II (anaerobic): 3, 4
- tetrahydrofolate biosynthesis: 3, 4
- 6-hydroxymethyl-dihydropterin diphosphate biosynthesis III (Chlamydia): 3, 3
- tetrahydromonapterin biosynthesis: 3, 3
- guanosine nucleotides degradation III: 3, 4
- preQ0 biosynthesis: 3, 4
- photorespiration: 3, 6
- purine deoxyribonucleosides salvage: 3, 3
- methylglyoxal degradation I: 3, 5
- methylphosphonate degradation II: 3, 6
- glucosylglycerol biosynthesis: 3, 3
- L-proline biosynthesis III: 3, 4
- L-proline biosynthesis I: 3, 4
- reactive oxygen species degradation: 3, 7
- uracil degradation III: 3, 4
- L-alanine degradation II (to D-lactate): 3, 4
- phytate degradation I: 3, 4
- oleate beta-oxidation: 3, 3
- sucrose degradation III (sucrose invertase): 3, 8
- starch biosynthesis: 3, 3
- formaldehyde oxidation I: 3, 3
- pentose phosphate pathway (oxidative branch) I: 3, 3
- poly(ribitol phosphate) wall teichoic acid biosynthesis I (B. subtilis): 3, 3
- C4 photosynthetic carbon assimilation cycle, NADP-ME type: 3, 3
- gallate degradation III (anaerobic): 3, 11
- D-galactonate degradation: 3, 3
- nicotine degradation I (pyridine pathway): 3, 7
- L-glutamate degradation IV: 3, 6
- superpathway of glyoxylate cycle and fatty acid degradation: 3, 7
- pyruvate fermentation to propanoate I: 3, 9
- L-threonine degradation I: 3, 6
- Lipid A-core biosynthesis (E. coli K-12): 3, 3
- L-arabinose degradation I: 3, 4
- L-serine biosynthesis I: 3, 7
- sucrose degradation I (sucrose phosphotransferase): 3, 6
- sucrose degradation IV (sucrose phosphorylase): 3, 5
- mannitol cycle: 3, 7
- formaldehyde oxidation VII (THF pathway): 3, 2
- fatty acid beta-oxidation VI (peroxisome): 3, 3
- fatty acid beta-oxidation II (peroxisome): 3, 3
- pyrimidine deoxyribonucleotides dephosphorylation: 3, 3
- dTDP-D-olivose, dTDP-D-oliose and dTDP-D-mycarose biosynthesis: 3, 3
- dTDP-L-mycarose biosynthesis: 3, 3
- L-leucine degradation I: 3, 4
- adenosylcobalamin biosynthesis from adenosylcobinamide-GDP I: 3, 4
- benzoyl-CoA degradation I (aerobic): 3, 4
- factor 430 biosynthesis: 3, 2
- 3,8-divinyl-chlorophyllide a biosynthesis I (aerobic, light-dependent): 3, 3
- 3,8-divinyl-chlorophyllide a biosynthesis III (aerobic, light independent): 3, 3
- L-isoleucine biosynthesis II: 3, 8
- pyruvate fermentation to isobutanol (engineered): 3, 9
- quinate degradation I: 3, 5
- biotin biosynthesis from 8-amino-7-oxononanoate I: 3, 4
- coenzyme A biosynthesis II (eukaryotic): 3, 3
- 2'-deoxy-alpha-D-ribose 1-phosphate degradation: 3, 6
- purine deoxyribonucleosides degradation II: 3, 2
- pyrimidine ribonucleosides salvage I: 3, 2
- pyrimidine deoxyribonucleosides degradation: 3, 3
- homocysteine and cysteine interconversion: 3, 5
- UTP and CTP dephosphorylation I: 3, 2
- UTP and CTP de novo biosynthesis: 3, 4
- adenosylcobinamide-GDP biosynthesis from cobyrinate a,c-diamide: 3, 3
- phenolphthiocerol biosynthesis: 3, 2
- L-tyrosine biosynthesis I: 3, 4
- L-phenylalanine biosynthesis I: 3, 6
- (R)- and (S)-3-hydroxybutanoate biosynthesis (engineered): 3, 4
- cardiolipin biosynthesis I: 3, 6
- L-alanine biosynthesis I: 3, 4
- ectoine biosynthesis: 3, 7
- urea cycle: 3, 3
- putrescine biosynthesis IV: 3, 3
- adenosine ribonucleotides de novo biosynthesis: 3, 4
- ethanol degradation II: 3, 5
- L-lysine fermentation to acetate and butanoate: 3, 12
- pyruvate fermentation to acetate II: 3, 12
- 2-hydroxypenta-2,4-dienoate degradation: 3, 6
- protocatechuate degradation II (ortho-cleavage pathway): 3, 4
- glycogen biosynthesis III (from alpha-maltose 1-phosphate): 3, 3
- fatty acid elongation -- saturated: 3, 7
- 5-oxo-L-proline metabolism: 3, 5
- malonate degradation I (biotin-independent): 3, 4
- D-xylose degradation IV: 3, 3
- urate conversion to allantoin II: 3, 4
- pyruvate decarboxylation to acetyl CoA: 3, 5
- biotin-carboxyl carrier protein assembly: 3, 4
- fatty acid biosynthesis initiation I: 3, 4
- cob(II)yrinate a,c-diamide biosynthesis II (late cobalt incorporation): 3, 4
- 2-oxoglutarate decarboxylation to succinyl-CoA: 3, 4
- glycine cleavage: 3, 3
- cinnamate and 3-hydroxycinnamate degradation to 2-hydroxypentadienoate: 3, 3
- plant sterol biosynthesis: 3, 1
- pentose phosphate pathway (partial): 3, 6
- L-selenocysteine biosynthesis I (bacteria): 3, 3
- citrate lyase activation: 3, 4
- L-ascorbate biosynthesis I (L-galactose pathway): 3, 5
- L-cysteine biosynthesis IX (Trichomonas vaginalis): 3, 5
- NAD phosphorylation and dephosphorylation: 3, 4
- reductive acetyl coenzyme A pathway I (homoacetogenic bacteria): 3, 2
- 2-methyladeninyl adenosylcobamide biosynthesis from adenosylcobinamide-GDP: 3, 4
- adeninyl adenosylcobamide biosynthesis from adenosylcobinamide-GDP: 3, 4
- 3-phenylpropanoate and 3-(3-hydroxyphenyl)propanoate degradation to 2-hydroxypentadienoate: 3, 3
- L-phenylalanine degradation IV (mammalian, via side chain): 3, 5
- D-erythronate degradation II: 3, 3
- L-cysteine biosynthesis VII (from S-sulfo-L-cysteine): 3, 4
- tetrapyrrole biosynthesis II (from glycine): 3, 3
- NAD biosynthesis from 2-amino-3-carboxymuconate semialdehyde: 3, 3
- thiamine salvage II: 3, 3
- NAD salvage pathway II (PNC IV cycle): 3, 4
- diacylglycerol and triacylglycerol biosynthesis: 2, 2
- methylglyoxal degradation V: 2, 2
- lactate biosynthesis (archaea): 2, 2
- L-lactaldehyde degradation (aerobic): 2, 3
- UDP-N-acetyl-D-galactosamine biosynthesis III: 2, 2
- CMP-legionaminate biosynthesis I: 2, 2
- pyruvate fermentation to butanol II (engineered): 2, 4
- pyruvate fermentation to butanol I: 2, 4
- Entner-Doudoroff shunt: 2, 3
- D-glucosaminate degradation: 2, 3
- Kdo transfer to lipid IVA I: 2, 1
- 2,3-dihydroxybenzoate biosynthesis: 2, 3
- mono-trans, poly-cis decaprenyl phosphate biosynthesis: 2, 2
- mevalonate pathway III (archaea): 2, 4
- mevalonate pathway I: 2, 4
- isoprene biosynthesis II (engineered): 2, 4
- mevalonate pathway II (archaea): 2, 4
- candicidin biosynthesis: 2, 4
- inosine 5'-phosphate degradation: 2, 2
- enterobactin biosynthesis: 2, 1
- 4-methylphenol degradation to protocatechuate: 2, 2
- L-threonine biosynthesis: 2, 2
- L-methionine biosynthesis III: 2, 2
- L-methionine salvage from L-homocysteine: 2, 2
- FeMo cofactor biosynthesis: 2, 2
- L-lysine biosynthesis IV: 2, 5
- L-lysine biosynthesis V: 2, 5
- 6-hydroxymethyl-dihydropterin diphosphate biosynthesis IV (Plasmodium): 2, 2
- 6-hydroxymethyl-dihydropterin diphosphate biosynthesis II (Methanocaldococcus): 2, 2
- guanine and guanosine salvage: 2, 4
- guanosine nucleotides degradation II: 2, 2
- glutathione-mediated detoxification I: 2, 2
- tRNA-uridine 2-thiolation (yeast mitochondria): 2, 3
- 5-(carboxymethoxy)uridine biosynthesis: 2, 2
- stellatic acid biosynthesis: 2, 1
- proline to cytochrome bo oxidase electron transfer: 2, 5
- glycine betaine degradation I: 2, 2
- chitobiose degradation: 2, 5
- ethylene glycol degradation: 2, 3
- glycerol degradation II: 2, 5
- glycerol degradation V: 2, 7
- curcumin degradation: 2, 1
- L-Ndelta-acetylornithine biosynthesis: 2, 2
- L-ornithine biosynthesis II: 2, 2
- nitrate reduction V (assimilatory): 2, 5
- nitrate reduction VI (assimilatory): 2, 5
- glutathione biosynthesis: 2, 2
- glutathione-peroxide redox reactions: 2, 2
- 4-aminobutanoate degradation V: 2, 3
- N-acetylglucosamine degradation I: 2, 2
- sorbitol biosynthesis II: 2, 3
- L-idonate degradation: 2, 3
- trehalose degradation II (cytosolic): 2, 6
- trehalose degradation I (low osmolarity): 2, 5
- trehalose degradation V: 2, 5
- GDP-glucose biosynthesis: 2, 5
- oleate beta-oxidation (thioesterase-dependent, yeast): 2, 2
- UDP-alpha-D-glucose biosynthesis I: 2, 3
- glycogen biosynthesis I (from ADP-D-Glucose): 2, 2
- superpathway of glycolysis and the Entner-Doudoroff pathway: 2, 2
- NAD/NADP-NADH/NADPH cytosolic interconversion (yeast): 2, 2
- poly(3-O-beta-D-glucopyranosyl-N-acetylgalactosamine 1-phosphate) wall teichoic acid biosynthesis: 2, 2
- poly(ribitol phosphate) wall teichoic acid biosynthesis II (S. aureus): 2, 2
- poly(glycerol phosphate) wall teichoic acid biosynthesis: 2, 2
- ribose phosphorylation: 2, 4
- tetrahydrofolate salvage from 5,10-methenyltetrahydrofolate: 2, 2
- CO2 fixation into oxaloacetate (anaplerotic): 2, 2
- aminopropylcadaverine biosynthesis: 2, 3
- D-galactose detoxification: 2, 2
- D-altritol and galactitol degradation: 2, 2
- 4-aminobutanoate degradation II: 2, 5
- GABA shunt: 2, 5
- 4-aminobutanoate degradation I: 2, 5
- L-cysteine biosynthesis III (from L-homocysteine): 2, 2
- 5,6-dimethylbenzimidazole biosynthesis I (aerobic): 2, 2
- bacterial bioluminescence: 2, 2
- methylglyoxal degradation III: 2, 8
- flavin biosynthesis IV (mammalian): 2, 1
- guanosine nucleotides degradation I: 2, 2
- pyrimidine ribonucleosides salvage III: 2, 4
- coumarins biosynthesis (engineered): 2, 1
- methanol oxidation to carbon dioxide: 2, 5
- unsaturated, even numbered fatty acid beta-oxidation: 2, 2
- methyl ketone biosynthesis (engineered): 2, 2
- two-component alkanesulfonate monooxygenase: 2, 3
- dTDP-L-daunosamine biosynthesis: 2, 2
- dTDP-D-ravidosamine and dTDP-4-acetyl-D-ravidosamine biosynthesis: 2, 2
- dTDP-beta-L-digitoxose biosynthesis: 2, 2
- dTDP-D-forosamine biosynthesis: 2, 2
- dTDP-L-olivose biosynthesis: 2, 2
- dTDP-L-megosamine biosynthesis: 2, 2
- dTDP-beta-L-4-epi-vancosamine biosynthesis: 2, 2
- dTDP-L-rhamnose biosynthesis: 2, 2
- dTDP-D-desosamine biosynthesis: 2, 2
- dTDP-6-deoxy-alpha-D-allose biosynthesis: 2, 2
- dTDP-alpha-D-mycaminose biosynthesis: 2, 2
- dTDP-3-acetamido-3,6-dideoxy-alpha-D-glucose biosynthesis: 2, 2
- dTDP-N-acetylviosamine biosynthesis: 2, 2
- dTDP-D-beta-fucofuranose biosynthesis: 2, 2
- dTDP-4-O-demethyl-beta-L-noviose biosynthesis: 2, 2
- dTDP-3-acetamido-alpha-D-fucose biosynthesis: 2, 2
- syringate degradation: 2, 2
- phosphatidate metabolism, as a signaling molecule: 2, 2
- quinate degradation II: 2, 3
- shikimate degradation I: 2, 3
- dimethyl sulfide degradation II (oxidation): 2, 2
- guanosine deoxyribonucleotides de novo biosynthesis I: 2, 3
- guanosine deoxyribonucleotides de novo biosynthesis II: 2, 3
- biotin biosynthesis from 8-amino-7-oxononanoate II: 2, 3
- L-glucose degradation: 2, 2
- 3-dehydroquinate biosynthesis I: 2, 4
- adenosine deoxyribonucleotides de novo biosynthesis II: 2, 2
- adenosine deoxyribonucleotides de novo biosynthesis: 2, 2
- 3-chlorobenzoate degradation I (via chlorocatechol): 2, 1
- N6-L-threonylcarbamoyladenosine37-modified tRNA biosynthesis: 2, 4
- 2-chloroacrylate degradation I: 2, 3
- pyrimidine ribonucleosides degradation: 2, 3
- pyrimidine ribonucleosides salvage II: 2, 3
- bisphenol A degradation: 2, 2
- L-cysteine degradation III: 2, 2
- adenosylcobinamideGDP salvage from cobinamide II: 2, 2
- adenosylcobinamide-GDP salvage from cobinamide I: 2, 1
- adenosylcobalamin biosynthesis from adenosylcobinamide-GDP II: 2, 2
- polybrominated dihydroxylated diphenyl ethers biosynthesis: 2, 2
- spongiadioxin C biosynthesis: 2, 2
- L-phenylalanine biosynthesis II: 2, 3
- choline degradation I: 2, 2
- glycine betaine biosynthesis I (Gram-negative bacteria): 2, 2
- CMP phosphorylation: 2, 3
- superoxide radicals degradation: 2, 6
- tunicamycin biosynthesis: 2, 2
- L-valine degradation I: 2, 2
- L-leucine biosynthesis: 2, 3
- L-isoleucine degradation I: 2, 2
- ethylene glycol biosynthesis (engineered): 2, 2
- benzoate degradation I (aerobic): 2, 3
- 3-dehydroquinate biosynthesis II (archaea): 2, 6
- grixazone biosynthesis: 2, 6
- spermidine biosynthesis II: 2, 6
- L-glutamate degradation II: 2, 4
- L-asparagine degradation III (mammalian): 2, 5
- nitric oxide biosynthesis II (mammals): 2, 2
- putrescine biosynthesis I: 2, 2
- L-arginine degradation III (arginine decarboxylase/agmatinase pathway): 2, 2
- aminopropanol phosphate biosynthesis II: 2, 5
- putrescine degradation I: 2, 3
- phenylethylamine degradation I: 2, 2
- L-threonine degradation III (to methylglyoxal): 2, 3
- urea degradation I: 2, 2
- cyanurate degradation: 2, 3
- pyruvate fermentation to ethanol III: 2, 5
- pyruvate fermentation to ethanol I: 2, 5
- ethanol degradation I: 2, 5
- L-alanine degradation I: 2, 4